One subsystem of Path2Models BMID000000142760, a genome-scale metabolic model of Mycobacterium massiliense str. GO 06: 16 reactions and 14 genes.
The model assigns no subsystems; reactions are grouped by the KEGG pathway of their KEGG reaction, so a group may be only a fragment of its pathway. Arrows are two-way because the pipeline did not curate directions.

reaction | equation | compartment | EC | gene rule | PMID
D-fructose-1,6-bisphosphate D-glyceraldehyde-3-phosphate-lyase (glycerone-phosphate-forming) | D-fructofuranose 1,6-bisphosphate(4-) <-> D-glyceraldehyde 3-phosphate + glycerone phosphate | intracellular | 4.1.2.13 | MYCMA_2367 | -
D-glyceraldehyde-3-phosphate:NAD+ oxidoreductase (phosphorylating) | H(+) + NADH(2-) + 3-phosphonato-D-glyceroyl phosphate(4-) <-> D-glyceraldehyde 3-phosphate + NAD(+) + phosphate | intracellular | 1.2.1.12, 1.2.1.13, 1.2.1.59 | MYCMA_1520 | -
D-glyceraldehyde-3-phosphate aldose-ketose-isomerase | glycerone phosphate <-> D-glyceraldehyde 3-phosphate | intracellular | 5.3.1.1 | MYCMA_1518 | -
Sedoheptulose-7-phosphate:D-glyceraldehyde-3-phosphate glycolaldehyde transferase | sedoheptulose 7-phosphate(2-) + D-glyceraldehyde 3-phosphate <-> D-xylulose 5-phosphate(2-) + D-ribose 5-phosphate | intracellular | 2.2.1.1 | MYCMA_1510 | -
D-ribose-5-phosphate aldose-ketose-isomerase | D-ribulose 5-phosphate(2-) <-> D-ribose 5-phosphate | intracellular | 5.3.1.20, 5.3.1.6 | MYCMA_0863 | -
D-Ribulose-5-phosphate 3-epimerase | D-xylulose 5-phosphate(2-) <-> D-ribulose 5-phosphate(2-) | intracellular | 5.1.3.1 | MYCMA_1543 | -
D-Fructose 6-phosphate:D-glyceraldehyde-3-phosphate glycolaldehyde transferase | D-xylulose 5-phosphate(2-) + D-erythrose 4-phosphate(2-) <-> D-glyceraldehyde 3-phosphate + beta-D-fructofuranose 6-phosphate(2-) | intracellular | 2.2.1.1 | MYCMA_1510 | -
D-glyceraldehyde-3-phosphate:NADP+ oxidoreductase (phosphorylating) | H(+) + 3-phosphonato-D-glyceroyl phosphate(4-) + NADPH <-> NADP(+) + D-glyceraldehyde 3-phosphate + phosphate | intracellular | 1.2.1.13, 1.2.1.59 | MYCMA_1520 | -
D-Fructose-1,6-bisphosphate 1-phosphohydrolase | H2O + D-fructofuranose 1,6-bisphosphate(4-) <-> beta-D-fructofuranose 6-phosphate(2-) + phosphate | intracellular | 3.1.3.11 | MYCMA_0669 or MYCMA_1838 | -
(S)-malate:NAD+ oxidoreductase (decarboxylating) | NAD(+) + (S)-malate <-> NADH(2-) + CO(2) + pyruvate | intracellular | 1.1.1.38, 1.1.1.39, 1.1.1.40, 4.1.1.3 | MYCMA_0730 | -
ATP:oxaloacetate carboxy-lyase (transphosphorylating;phosphoenolpyruvate-forming) | CO(2) + ADP + phosphoenolpyruvate <-> ATP + oxaloacetate | intracellular | 4.1.1.49 | MYCMA_1380 or MYCMA_2495 | -
phosphate:oxaloacetate carboxy-lyase (adding phosphate;phosphoenolpyruvate-forming) | H(+) + oxaloacetate + phosphate <-> CO(2) + H2O + phosphoenolpyruvate | intracellular | 4.1.1.31 | MYCMA_1380 or MYCMA_2495 | -
L-Aspartate:2-oxoglutarate aminotransferase | oxaloacetate + L-glutamate <-> 2-oxoglutarate + L-aspartate(1-) | intracellular | 2.6.1.1 | MYCMA_2385 | -
L-Alanine:2-oxoglutarate aminotransferase | pyruvate + L-glutamate <-> 2-oxoglutarate + L-alanine zwitterion | intracellular | 2.6.1.2 | MYCMA_2385 or MYCMA_1702 | -
Sedoheptulose 1,7-bisphosphate D-glyceraldehyde-3-phosphate-lyase | D-erythrose 4-phosphate(2-) + glycerone phosphate <-> sedoheptulose 1,7-bisphosphate(4-) | intracellular | 4.1.2.-, 4.1.2.13 | MYCMA_2367 | -
ATP:3-phospho-D-glycerate 1-phosphotransferase | 3-phosphonato-D-glyceroyl phosphate(4-) + ADP <-> 3-phospho-D-glycerate + ATP | intracellular | 2.7.2.3 | MYCMA_1519 | -

Subsystem: Carbon fixation in photosynthetic organisms